778 (emmaatlls/git_repository_emma): Transport of unknown mechanism
Organism: an organism or community that the file does not name
4 reactions.
The model file names no subsystems; reactions are grouped by the subsystem or pathway that their identifiers have in BiGG, VMH, KEGG or MetaCyc, so a group may be only a fragment of its pathway.

reaction | equation | compartment | EC | gene rule | PMID
DH23t | 2,3-Dihydroxybenzoate [cytosol] + H+ [cytosol] => 2,3-dihydroxybenzoate [extracellular space] | several | - | - | -
Boundary reactions, cytosol, both ways: Biotin.
Boundary reactions, extracellular space, leaves the system: 2,3-diaminopropionate.
Boundary reactions, extracellular space, both ways: Thiamin.